Tyrosine metabolism in Brevibacillus agri 5 2
Subsystem of EMBL GEMs Brevibacillus agri 5 2, a genome-scale metabolic model of Brevibacillus agri 5 2. It holds 3 reactions and 2 genes.
The model file names no subsystems; reactions are grouped by the subsystem or pathway that their identifiers have in BiGG, VMH, KEGG or MetaCyc, so a group may be only a fragment of its pathway.

reaction | equation | compartment | EC | gene rule | PMID
5CM2HMUDI: 5 carboxymethyl 2 hydroxymuconate delta isomerase | 5-Carboxymethyl-2-hydroxymuconate -> 5-Carboxy-2-oxohept-3-enedioate | cytosol | 5.3.3.10 | - | -
HHDDI: 2-hydroxyhepta-2,4-diene-1,7-dioate isomerase | 2-Hydroxyhepta-2-4-dienedioate <-> 2-Oxohept-3-ene-1,7-dioate | cytosol | - | BA6348_RS10365 | -
OHEDH: 2-oxo-hept-3-ene-1,7-dioate hydratase | H2O + 2-Oxohept-3-ene-1,7-dioate -> 2,4-Dihydroxyhept-2-enedioate | cytosol | 4.2.1.- | WP_025844152.1 | -